blankName (saracardoso/Metabolic_Models): Transport reactions (part 16 of 21)
Organism: Homo sapiens
4034 reactions and 586 genes.

reaction | equation | compartment | EC | gene rule | PMID
Transport of IleGlyArg, Extracellular | H+ [extracellular] + Isolecyl-Glycyl-Arginine [extracellular] -> H+ [cytosol] + Isolecyl-Glycyl-Arginine [cytosol] | several | - | SLC15A1 or SLC15A2 | - Closed in the default model.
Transport of IleProLys, Extracellular | H+ [extracellular] + Isolecyl-Prolyl-Lysine [extracellular] -> H+ [cytosol] + Isolecyl-Prolyl-Lysine [cytosol] | several | - | SLC15A1 or SLC15A2 | - Closed in the default model.
Transport of IleSerArg, Extracellular | H+ [extracellular] + Isolecyl-Seryl-Arginine [extracellular] -> H+ [cytosol] + Isolecyl-Seryl-Arginine [cytosol] | several | - | SLC15A1 or SLC15A2 | - Closed in the default model.
Transport of IleTrptyr, Extracellular | H+ [extracellular] + Isolecyl-Tryptophanyl-Tyrosine [extracellular] -> H+ [cytosol] + Isolecyl-Tryptophanyl-Tyrosine [cytosol] | several | - | SLC15A1 or SLC15A2 | - Closed in the default model.
Transport of LeuAlaArg, Extracellular | H+ [extracellular] + Leucyl-Alanyl-Arginine [extracellular] -> H+ [cytosol] + Leucyl-Alanyl-Arginine [cytosol] | several | - | SLC15A1 or SLC15A2 | - Closed in the default model.
Transport of LeuAsnAsp, Extracellular | H+ [extracellular] + Leucyl-Asparaginyl-Aspartate [extracellular] -> H+ [cytosol] + Leucyl-Asparaginyl-Aspartate [cytosol] | several | - | SLC15A1 or SLC15A2 | - Closed in the default model.
Transport of LeuAspLys, Extracellular | H+ [extracellular] + Leucyl-Aspartyl-Lysine [extracellular] -> H+ [cytosol] + Leucyl-Aspartyl-Lysine [cytosol] | several | - | SLC15A1 or SLC15A2 | - Closed in the default model.
Transport of LeuLeuTrp, Extracellular | H+ [extracellular] + Leucyl-Leucyl-Tryptophan [extracellular] -> H+ [cytosol] + Leucyl-Leucyl-Tryptophan [cytosol] | several | - | SLC15A1 or SLC15A2 | - Closed in the default model.
Transport of LeuPro, Extracellular | H+ [extracellular] + Leucyl-Proline [extracellular] -> H+ [cytosol] + Leucyl-Proline [cytosol] | several | - | SLC15A1 or SLC15A2 | - Closed in the default model.
Transport of LeuProArg, Extracellular | H+ [extracellular] + Leucyl-Prolyl-Arginine [extracellular] -> H+ [cytosol] + Leucyl-Prolyl-Arginine [cytosol] | several | - | SLC15A1 or SLC15A2 | - Closed in the default model.
Transport of LeuSerTrp, Extracellular | H+ [extracellular] + Leucyl-Seryl-Tryptophan [extracellular] -> H+ [cytosol] + Leucyl-Seryl-Tryptophan [cytosol] | several | - | SLC15A1 or SLC15A2 | - Closed in the default model.
Transport of LeuTrp, Extracellular | H+ [extracellular] + Leucyl-Tryptophan [extracellular] -> H+ [cytosol] + Leucyl-Tryptophan [cytosol] | several | - | SLC15A1 or SLC15A2 | - Closed in the default model.
Transport of LeuTrpArg, Extracellular | H+ [extracellular] + Leucyl-Tryptophanyl-Arginine [extracellular] -> H+ [cytosol] + Leucyl-Tryptophanyl-Arginine [cytosol] | several | - | SLC15A1 or SLC15A2 | - Closed in the default model.
Transport of Leutyrtyr, Extracellular | H+ [extracellular] + Leucyl-Tyrosyl-Tyrosine [extracellular] -> H+ [cytosol] + Leucyl-Tyrosyl-Tyrosine [cytosol] | several | - | SLC15A1 or SLC15A2 | - Closed in the default model.
Transport of LeuVal, Extracellular | H+ [extracellular] + Leucyl-Valine [extracellular] -> H+ [cytosol] + Leucyl-Valine [cytosol] | several | - | SLC15A1 or SLC15A2 | - Closed in the default model.
Transport of LysArgLeu, Extracellular | H+ [extracellular] + Lysyl-Arginyl-Leucine [extracellular] -> H+ [cytosol] + Lysyl-Arginyl-Leucine [cytosol] | several | - | SLC15A1 or SLC15A2 | - Closed in the default model.
Transport of LysCysHis, Extracellular | H+ [extracellular] + Lysyl-Cysteinyl-Histidine [extracellular] -> H+ [cytosol] + Lysyl-Cysteinyl-Histidine [cytosol] | several | - | SLC15A1 or SLC15A2 | - Closed in the default model.
Transport of LysGlnPhe, Extracellular | H+ [extracellular] + Lysyl-Glutaminyl-Phenylalanine [extracellular] -> H+ [cytosol] + Lysyl-Glutaminyl-Phenylalanine [cytosol] | several | - | SLC15A1 or SLC15A2 | - Closed in the default model.
Transport of LysGluGlu, Extracellular | H+ [extracellular] + Lysyl-Glutamyl-Glutamate [extracellular] -> H+ [cytosol] + Lysyl-Glutamyl-Glutamate [cytosol] | several | - | SLC15A1 or SLC15A2 | - Closed in the default model.
Transport of LysLysLys, Extracellular | H+ [extracellular] + Lysyl-Lysyl-Lysine [extracellular] -> H+ [cytosol] + Lysyl-Lysyl-Lysine [cytosol] | several | - | SLC15A1 or SLC15A2 | - Closed in the default model.
Transport of LysPheIle, Extracellular | H+ [extracellular] + Lysyl-Phenylalanyl-Isoleucine [extracellular] -> H+ [cytosol] + Lysyl-Phenylalanyl-Isoleucine [cytosol] | several | - | SLC15A1 or SLC15A2 | - Closed in the default model.
Transport of LysTrpArg, Extracellular | H+ [extracellular] + Lysyl-Tryptophanyl-Arginine [extracellular] -> H+ [cytosol] + Lysyl-Tryptophanyl-Arginine [cytosol] | several | - | SLC15A1 or SLC15A2 | - Closed in the default model.
Transport of LystyrIle, Extracellular | H+ [extracellular] + Lysyl-Tyrosyl-Isoleucine [extracellular] -> H+ [cytosol] + Lysyl-Tyrosyl-Isoleucine [cytosol] | several | - | SLC15A1 or SLC15A2 | - Closed in the default model.
Transport of LysValPhe, Extracellular | H+ [extracellular] + Lysyl-Valyl-Phenylalanine [extracellular] -> H+ [cytosol] + Lysyl-Valyl-Phenylalanine [cytosol] | several | - | SLC15A1 or SLC15A2 | - Closed in the default model.
Transport of LysValTrp, Extracellular | H+ [extracellular] + Lysyl-Valyl-Tryptophan [extracellular] -> H+ [cytosol] + Lysyl-Valyl-Tryptophan [cytosol] | several | - | SLC15A1 or SLC15A2 | - Closed in the default model.
Transport of MetArgLeu, Extracellular | H+ [extracellular] + Methionyl-Arginyl-Leucine [extracellular] -> H+ [cytosol] + Methionyl-Arginyl-Leucine [cytosol] | several | - | SLC15A1 or SLC15A2 | - Closed in the default model.
Transport of MetAsntyr, Extracellular | H+ [extracellular] + Methionyl-Asparaginyl-Tyrosine [extracellular] -> H+ [cytosol] + Methionyl-Asparaginyl-Tyrosine [cytosol] | several | - | SLC15A1 or SLC15A2 | - Closed in the default model.
Transport of MetGlntyr, Extracellular | H+ [extracellular] + Methionyl-Glutaminyl-Tyrosine [extracellular] -> H+ [cytosol] + Methionyl-Glutaminyl-Tyrosine [cytosol] | several | - | SLC15A1 or SLC15A2 | - Closed in the default model.
Transport of MetGlyArg, Extracellular | H+ [extracellular] + Methionyl-Glycyl-Arginine [extracellular] -> H+ [cytosol] + Methionyl-Glycyl-Arginine [cytosol] | several | - | SLC15A1 or SLC15A2 | - Closed in the default model.
Transport of MetHisLys, Extracellular | H+ [extracellular] + Methionyl-Histidyl-Lysine [extracellular] -> H+ [cytosol] + Methionyl-Histidyl-Lysine [cytosol] | several | - | SLC15A1 or SLC15A2 | - Closed in the default model.
Transport of MetMetIle, Extracellular | H+ [extracellular] + Methionyl-Methionyl-Isoleucine [extracellular] -> H+ [cytosol] + Methionyl-Methionyl-Isoleucine [cytosol] | several | - | SLC15A1 or SLC15A2 | - Closed in the default model.
Transport of MetPheArg, Extracellular | H+ [extracellular] + Methionyl-Phenylalanyl-Arginine [extracellular] -> H+ [cytosol] + Methionyl-Phenylalanyl-Arginine [cytosol] | several | - | SLC15A1 or SLC15A2 | - Closed in the default model.
Transport of MetTrpPhe, Extracellular | H+ [extracellular] + Methionyl-Tryptophanyl-Phenylalanine [extracellular] -> H+ [cytosol] + Methionyl-Tryptophanyl-Phenylalanine [cytosol] | several | - | SLC15A1 or SLC15A2 | - Closed in the default model.
Transport of PheAsnMet, Extracellular | H+ [extracellular] + Phenylalanyl-Asparaginyl-Methionine [extracellular] -> H+ [cytosol] + Phenylalanyl-Asparaginyl-Methionine [cytosol] | several | - | SLC15A1 or SLC15A2 | - Closed in the default model.
Transport of PheAsp, Extracellular | H+ [extracellular] + Phenylalanyl-Aspartate [extracellular] -> H+ [cytosol] + Phenylalanyl-Aspartate [cytosol] | several | - | SLC15A1 or SLC15A2 | - Closed in the default model.
Transport of PheGlnPhe, Extracellular | H+ [extracellular] + Phenylalanyl-Glutaminyl-Phenylalanine [extracellular] -> H+ [cytosol] + Phenylalanyl-Glutaminyl-Phenylalanine [cytosol] | several | - | SLC15A1 or SLC15A2 | - Closed in the default model.
Transport of PheLeu, Extracellular | H+ [extracellular] + Phenylalanyl-Leucine [extracellular] -> H+ [cytosol] + Phenylalanyl-Leucine [cytosol] | several | - | SLC15A1 or SLC15A2 | - Closed in the default model.
Transport of PheLeuAsp, Extracellular | H+ [extracellular] + Phenylalanyl-Leucyl-Aspartate [extracellular] -> H+ [cytosol] + Phenylalanyl-Leucyl-Aspartate [cytosol] | several | - | SLC15A1 or SLC15A2 | - Closed in the default model.
Transport of PheLeuHis, Extracellular | H+ [extracellular] + Phenylalanyl-Leucyl-Histidine [extracellular] -> H+ [cytosol] + Phenylalanyl-Leucyl-Histidine [cytosol] | several | - | SLC15A1 or SLC15A2 | - Closed in the default model.
Transport of PheLysAla, Extracellular | H+ [extracellular] + Phenylalanyl-Lysyl-Alanine [extracellular] -> H+ [cytosol] + Phenylalanyl-Lysyl-Alanine [cytosol] | several | - | SLC15A1 or SLC15A2 | - Closed in the default model.
Transport of PheLysPro, Extracellular | H+ [extracellular] + Phenylalanyl-Lysyl-Proline [extracellular] -> H+ [cytosol] + Phenylalanyl-Lysyl-Proline [cytosol] | several | - | SLC15A1 or SLC15A2 | - Closed in the default model.
Transport of PhePhe, Extracellular | H+ [extracellular] + Phenylalanyl-Phenylalanine [extracellular] -> H+ [cytosol] + Phenylalanyl-Phenylalanine [cytosol] | several | - | SLC15A1 or SLC15A2 | - Closed in the default model.
Transport of PhePheAsn, Extracellular | H+ [extracellular] + Phenylalanyl-Phenylalaninyl-Asparagine [extracellular] -> H+ [cytosol] + Phenylalanyl-Phenylalaninyl-Asparagine [cytosol] | several | - | SLC15A1 or SLC15A2 | - Closed in the default model.
Transport of PhePheThr, Extracellular | H+ [extracellular] + Phenylalanyl-Phenylalaninyl-Threonine [extracellular] -> H+ [cytosol] + Phenylalanyl-Phenylalaninyl-Threonine [cytosol] | several | - | SLC15A1 or SLC15A2 | - Closed in the default model.
Transport of PheProArg, Extracellular | H+ [extracellular] + Phenylalanyl-Prolyl-Arginine [extracellular] -> H+ [cytosol] + Phenylalanyl-Prolyl-Arginine [cytosol] | several | - | SLC15A1 or SLC15A2 | - Closed in the default model.
Transport of PheSerTrp, Extracellular | H+ [extracellular] + Phenylalanyl-Seryl-Tryptophan [extracellular] -> H+ [cytosol] + Phenylalanyl-Seryl-Tryptophan [cytosol] | several | - | SLC15A1 or SLC15A2 | - Closed in the default model.
Transport of PheThrLys, Extracellular | H+ [extracellular] + Phenylalanyl-Threonyl-Lysine [extracellular] -> H+ [cytosol] + Phenylalanyl-Threonyl-Lysine [cytosol] | several | - | SLC15A1 or SLC15A2 | - Closed in the default model.
Transport of PheTrpLeu, Extracellular | H+ [extracellular] + Phenylalanyl-Tryptophanyl-Leucine [extracellular] -> H+ [cytosol] + Phenylalanyl-Tryptophanyl-Leucine [cytosol] | several | - | SLC15A1 or SLC15A2 | - Closed in the default model.
Transport of Phetyr, Extracellular | H+ [extracellular] + Phenylalanyl-Tyrosine [extracellular] -> H+ [cytosol] + Phenylalanyl-Tyrosine [cytosol] | several | - | SLC15A1 or SLC15A2 | - Closed in the default model.
Transport of PhetyrGln, Extracellular | H+ [extracellular] + Phenylalanyl-Tyrosinyl-Glutamine [extracellular] -> H+ [cytosol] + Phenylalanyl-Tyrosinyl-Glutamine [cytosol] | several | - | SLC15A1 or SLC15A2 | - Closed in the default model.
Transport of PhetyrLys, Extracellular | H+ [extracellular] + Phenylalanyl-Tyrosinyl-Lysine [extracellular] -> H+ [cytosol] + Phenylalanyl-Tyrosinyl-Lysine [cytosol] | several | - | SLC15A1 or SLC15A2 | - Closed in the default model.
Transport of ProArgAsp, Extracellular | H+ [extracellular] + Prolyl-Arginyl-Aspartate [extracellular] -> H+ [cytosol] + Prolyl-Arginyl-Aspartate [cytosol] | several | - | SLC15A1 or SLC15A2 | - Closed in the default model.
Transport of ProArgCys, Extracellular | H+ [extracellular] + Prolyl-Arginyl-Cysteine [extracellular] -> H+ [cytosol] + Prolyl-Arginyl-Cysteine [cytosol] | several | - | SLC15A1 or SLC15A2 | - Closed in the default model.
Transport of ProAsnCys, Extracellular | H+ [extracellular] + Prolyl-Asparaginyl-Cysteine [extracellular] -> H+ [cytosol] + Prolyl-Asparaginyl-Cysteine [cytosol] | several | - | SLC15A1 or SLC15A2 | - Closed in the default model.
Transport of ProCys, Extracellular | H+ [extracellular] + Prolyl-Cysteine [extracellular] -> H+ [cytosol] + Prolyl-Cysteine [cytosol] | several | - | SLC15A1 or SLC15A2 | - Closed in the default model.
Transport of ProGlnPro, Extracellular | H+ [extracellular] + Prolyl-Glutaminyl-Proline [extracellular] -> H+ [cytosol] + Prolyl-Glutaminyl-Proline [cytosol] | several | - | SLC15A1 or SLC15A2 | - Closed in the default model.
Transport of ProGluLys, Extracellular | H+ [extracellular] + Prolyl-Glutamatsyl-Lysine [extracellular] -> H+ [cytosol] + Prolyl-Glutamatsyl-Lysine [cytosol] | several | - | SLC15A1 or SLC15A2 | - Closed in the default model.
Transport of ProHis, Extracellular | H+ [extracellular] + Prolyl-Histidine [extracellular] -> H+ [cytosol] + Prolyl-Histidine [cytosol] | several | - | SLC15A1 or SLC15A2 | - Closed in the default model.
Transport of ProHistyr, Extracellular | H+ [extracellular] + Prolyl-Histidyl-Tyrosine [extracellular] -> H+ [cytosol] + Prolyl-Histidyl-Tyrosine [cytosol] | several | - | SLC15A1 or SLC15A2 | - Closed in the default model.
Transport of ProLeuArg, Extracellular | H+ [extracellular] + Prolyl-Leucyl-Arginine [extracellular] -> H+ [cytosol] + Prolyl-Leucyl-Arginine [cytosol] | several | - | SLC15A1 or SLC15A2 | - Closed in the default model.
Transport of ProLysPro, Extracellular | H+ [extracellular] + Prolyl-Lysyl-Proline [extracellular] -> H+ [cytosol] + Prolyl-Lysyl-Proline [cytosol] | several | - | SLC15A1 or SLC15A2 | - Closed in the default model.
Transport of ProPhe, Extracellular | H+ [extracellular] + Prolyl-Phenylalanine [extracellular] -> H+ [cytosol] + Prolyl-Phenylalanine [cytosol] | several | - | SLC15A1 or SLC15A2 | - Closed in the default model.
Transport of ProProArg, Extracellular | H+ [extracellular] + Prolyl-Prolyl-Arginine [extracellular] -> H+ [cytosol] + Prolyl-Prolyl-Arginine [cytosol] | several | - | SLC15A1 or SLC15A2 | - Closed in the default model.
Transport of ProProPro, Extracellular | H+ [extracellular] + Prolyl-Prolyl-Proline [extracellular] -> H+ [cytosol] + Prolyl-Prolyl-Proline [cytosol] | several | - | SLC15A1 or SLC15A2 | - Closed in the default model.
Transport of ProTrpLys, Extracellular | H+ [extracellular] + Prolyl-Tryptophanyl-Lysine [extracellular] -> H+ [cytosol] + Prolyl-Tryptophanyl-Lysine [cytosol] | several | - | SLC15A1 or SLC15A2 | - Closed in the default model.
Transport of ProTrpThr, Extracellular | H+ [extracellular] + Prolyl-Tryptophanyl-Threonine [extracellular] -> H+ [cytosol] + Prolyl-Tryptophanyl-Threonine [cytosol] | several | - | SLC15A1 or SLC15A2 | - Closed in the default model.
Transport of ProValGln, Extracellular | H+ [extracellular] + Prolyl-Valyl-Glutamine [extracellular] -> H+ [cytosol] + Prolyl-Valyl-Glutamine [cytosol] | several | - | SLC15A1 or SLC15A2 | - Closed in the default model.
Transport of SerArgAla, Extracellular | H+ [extracellular] + Seryl-Arginyl-Alanine [extracellular] -> H+ [cytosol] + Seryl-Arginyl-Alanine [cytosol] | several | - | SLC15A1 or SLC15A2 | - Closed in the default model.
Transport of SerArgTrp, Extracellular | H+ [extracellular] + Seryl-Arginyl-Tryptophan [extracellular] -> H+ [cytosol] + Seryl-Arginyl-Tryptophan [cytosol] | several | - | SLC15A1 or SLC15A2 | - Closed in the default model.
Transport of SerCysArg, Extracellular | H+ [extracellular] + Seryl-Cysteinyl-Arginine [extracellular] -> H+ [cytosol] + Seryl-Cysteinyl-Arginine [cytosol] | several | - | SLC15A1 or SLC15A2 | - Closed in the default model.
Transport of SerGlyGlu, Extracellular | H+ [extracellular] + Seryl-Glycyl-Glutamate [extracellular] -> H+ [cytosol] + Seryl-Glycyl-Glutamate [cytosol] | several | - | SLC15A1 or SLC15A2 | - Closed in the default model.
Transport of SerLysHis, Extracellular | H+ [extracellular] + Seryl-Lysyl-Histidine [extracellular] -> H+ [cytosol] + Seryl-Lysyl-Histidine [cytosol] | several | - | SLC15A1 or SLC15A2 | - Closed in the default model.
Transport of SerPheLys, Extracellular | H+ [extracellular] + Seryl-Phenylalanyl-Lysine [extracellular] -> H+ [cytosol] + Seryl-Phenylalanyl-Lysine [cytosol] | several | - | SLC15A1 or SLC15A2 | - Closed in the default model.
Transport of SerTrpHis, Extracellular | H+ [extracellular] + Seryl-Tryptophanyl-Histidine [extracellular] -> H+ [cytosol] + Seryl-Tryptophanyl-Histidine [cytosol] | several | - | SLC15A1 or SLC15A2 | - Closed in the default model.
Transport of ThrArgtyr, Extracellular | H+ [extracellular] + Threonyl-Arginyl-Tyrosine [extracellular] -> H+ [cytosol] + Threonyl-Arginyl-Tyrosine [cytosol] | several | - | SLC15A1 or SLC15A2 | - Closed in the default model.
Transport of ThrAsntyr, Extracellular | H+ [extracellular] + Threonyl-Asparaginyl-Tyrosine [extracellular] -> H+ [cytosol] + Threonyl-Asparaginyl-Tyrosine [cytosol] | several | - | SLC15A1 or SLC15A2 | - Closed in the default model.
Transport of ThrGlnGlu, Extracellular | H+ [extracellular] + Threonyl-Glutaminyl-Glutamate [extracellular] -> H+ [cytosol] + Threonyl-Glutaminyl-Glutamate [cytosol] | several | - | SLC15A1 or SLC15A2 | - Closed in the default model.
Transport of ThrGlntyr, Extracellular | H+ [extracellular] + Threonyl-Glutaminyl-Tyrosine [extracellular] -> H+ [cytosol] + Threonyl-Glutaminyl-Tyrosine [cytosol] | several | - | SLC15A1 or SLC15A2 | - Closed in the default model.
Transport of ThrHisHis, Extracellular | H+ [extracellular] + Threonyl-Histidinyl-Histidine [extracellular] -> H+ [cytosol] + Threonyl-Histidinyl-Histidine [cytosol] | several | - | SLC15A1 or SLC15A2 | - Closed in the default model.
Transport of ThrIleArg, Extracellular | H+ [extracellular] + Threonyl-Isoleucyl-Arginine [extracellular] -> H+ [cytosol] + Threonyl-Isoleucyl-Arginine [cytosol] | several | - | SLC15A1 or SLC15A2 | - Closed in the default model.
Transport of ThrMetArg, Extracellular | H+ [extracellular] + Threonyl-Methionyl-Arginine [extracellular] -> H+ [cytosol] + Threonyl-Methionyl-Arginine [cytosol] | several | - | SLC15A1 or SLC15A2 | - Closed in the default model.
Transport of ThrPheArg, Extracellular | H+ [extracellular] + Threonyl-Phenylalanyl-Arginine [extracellular] -> H+ [cytosol] + Threonyl-Phenylalanyl-Arginine [cytosol] | several | - | SLC15A1 or SLC15A2 | - Closed in the default model.
Transport of ThrSerArg, Extracellular | H+ [extracellular] + Threonyl-Seryl-Arginine [extracellular] -> H+ [cytosol] + Threonyl-Seryl-Arginine [cytosol] | several | - | SLC15A1 or SLC15A2 | - Closed in the default model.
Transport of ThrThrArg, Extracellular | H+ [extracellular] + Threonyl-Threonyl-Arginine [extracellular] -> H+ [cytosol] + Threonyl-Threonyl-Arginine [cytosol] | several | - | SLC15A1 or SLC15A2 | - Closed in the default model.
Transport of ThrtyrMet, Extracellular | H+ [extracellular] + Threonyl-Tyrosyl-Methionine [extracellular] -> H+ [cytosol] + Threonyl-Tyrosyl-Methionine [cytosol] | several | - | SLC15A1 or SLC15A2 | - Closed in the default model.
Transport of TrpAlaPro, Extracellular | H+ [extracellular] + Tryptophanyl-Alanyl-Proline [extracellular] -> H+ [cytosol] + Tryptophanyl-Alanyl-Proline [cytosol] | several | - | SLC15A1 or SLC15A2 | - Closed in the default model.
Transport of TrpArgAla, Extracellular | H+ [extracellular] + Tryptophanyl-Arginyl-Alanine [extracellular] -> H+ [cytosol] + Tryptophanyl-Arginyl-Alanine [cytosol] | several | - | SLC15A1 or SLC15A2 | - Closed in the default model.
Transport of TrpAspAsp, Extracellular | H+ [extracellular] + Tryptophanyl-Aspartyl-Aspartate [extracellular] -> H+ [cytosol] + Tryptophanyl-Aspartyl-Aspartate [cytosol] | several | - | SLC15A1 or SLC15A2 | - Closed in the default model.
Transport of TrpGlnGln, Extracellular | H+ [extracellular] + Tryptophanyl-Glutaminyl-Glutamine [extracellular] -> H+ [cytosol] + Tryptophanyl-Glutaminyl-Glutamine [cytosol] | several | - | SLC15A1 or SLC15A2 | - Closed in the default model.
Transport of TrpGluGly, Extracellular | H+ [extracellular] + Tryptophanyl-Glutamyl-Glycine [extracellular] -> H+ [cytosol] + Tryptophanyl-Glutamyl-Glycine [cytosol] | several | - | SLC15A1 or SLC15A2 | - Closed in the default model.
Transport of TrpGluLeu, Extracellular | H+ [extracellular] + Tryptophanyl-Glutamyl-Leucine [extracellular] -> H+ [cytosol] + Tryptophanyl-Glutamyl-Leucine [cytosol] | several | - | SLC15A1 or SLC15A2 | - Closed in the default model.
Transport of TrpGluPro, Extracellular | H+ [extracellular] + Tryptophanyl-Glutamyl-Proline [extracellular] -> H+ [cytosol] + Tryptophanyl-Glutamyl-Proline [cytosol] | several | - | SLC15A1 or SLC15A2 | - Closed in the default model.
Transport of TrpGlutyr, Extracellular | H+ [extracellular] + Tryptophanyl-Glutamyl-Tyrosine [extracellular] -> H+ [cytosol] + Tryptophanyl-Glutamyl-Tyrosine [cytosol] | several | - | SLC15A1 or SLC15A2 | - Closed in the default model.
Transport of TrpGlyLeu, Extracellular | H+ [extracellular] + Tryptophanyl-Glycyl-Leucine [extracellular] -> H+ [cytosol] + Tryptophanyl-Glycyl-Leucine [cytosol] | several | - | SLC15A1 or SLC15A2 | - Closed in the default model.
Transport of TrpGlyPhe, Extracellular | H+ [extracellular] + Tryptophanyl-Glycyl-Phenylalanine [extracellular] -> H+ [cytosol] + Tryptophanyl-Glycyl-Phenylalanine [cytosol] | several | - | SLC15A1 or SLC15A2 | - Closed in the default model.
Transport of TrpGlyVal, Extracellular | H+ [extracellular] + Tryptophanyl-Glycyl-Valine [extracellular] -> H+ [cytosol] + Tryptophanyl-Glycyl-Valine [cytosol] | several | - | SLC15A1 or SLC15A2 | - Closed in the default model.
Transport of TrpHisMet, Extracellular | H+ [extracellular] + Tryptophanyl-Histidyl-Methionine [extracellular] -> H+ [cytosol] + Tryptophanyl-Histidyl-Methionine [cytosol] | several | - | SLC15A1 or SLC15A2 | - Closed in the default model.
Transport of TrpIleLys, Extracellular | H+ [extracellular] + Tryptophanyl-Isoleucyl-Lysine [extracellular] -> H+ [cytosol] + Tryptophanyl-Isoleucyl-Lysine [cytosol] | several | - | SLC15A1 or SLC15A2 | - Closed in the default model.
Transport of TrpIleTrp, Extracellular | H+ [extracellular] + Tryptophanyl-Isoleucyl-Tryptophan [extracellular] -> H+ [cytosol] + Tryptophanyl-Isoleucyl-Tryptophan [cytosol] | several | - | SLC15A1 or SLC15A2 | - Closed in the default model.
Transport of TrpLeuVal, Extracellular | H+ [extracellular] + Tryptophanyl-Leucyl-Valine [extracellular] -> H+ [cytosol] + Tryptophanyl-Leucyl-Valine [cytosol] | several | - | SLC15A1 or SLC15A2 | - Closed in the default model.
Transport of TrpLys, Extracellular | H+ [extracellular] + Tryptophanyl-Lysine [extracellular] -> H+ [cytosol] + Tryptophanyl-Lysine [cytosol] | several | - | SLC15A1 or SLC15A2 | - Closed in the default model.
Transport of TrpMetArg, Extracellular | H+ [extracellular] + Tryptophanyl-Methionyl-Arginine [extracellular] -> H+ [cytosol] + Tryptophanyl-Methionyl-Arginine [cytosol] | several | - | SLC15A1 or SLC15A2 | - Closed in the default model.
Transport of TrpMetVal, Extracellular | H+ [extracellular] + Tryptophanyl-Methionyl-Valine [extracellular] -> H+ [cytosol] + Tryptophanyl-Methionyl-Valine [cytosol] | several | - | SLC15A1 or SLC15A2 | - Closed in the default model.
Transport of TrpPhe, Extracellular | H+ [extracellular] + Tryptophanyl-Phenylalanine [extracellular] -> H+ [cytosol] + Tryptophanyl-Phenylalanine [cytosol] | several | - | SLC15A1 or SLC15A2 | - Closed in the default model.
Transport of TrpProGly, Extracellular | H+ [extracellular] + Tryptophanyl-Prolyl-Glycine [extracellular] -> H+ [cytosol] + Tryptophanyl-Prolyl-Glycine [cytosol] | several | - | SLC15A1 or SLC15A2 | - Closed in the default model.
Transport of TrpProLeu, Extracellular | H+ [extracellular] + Tryptophanyl-Prolyl-Leucine [extracellular] -> H+ [cytosol] + Tryptophanyl-Prolyl-Leucine [cytosol] | several | - | SLC15A1 or SLC15A2 | - Closed in the default model.
Transport of TrpProVal, Extracellular | H+ [extracellular] + Tryptophanyl-Prolyl-Valine [extracellular] -> H+ [cytosol] + Tryptophanyl-Prolyl-Valine [cytosol] | several | - | SLC15A1 or SLC15A2 | - Closed in the default model.
Transport of TrpSertyr, Extracellular | H+ [extracellular] + Tryptophanyl-Seryl-Tyrosine [extracellular] -> H+ [cytosol] + Tryptophanyl-Seryl-Tyrosine [cytosol] | several | - | SLC15A1 or SLC15A2 | - Closed in the default model.
Transport of TrpThrGlu, Extracellular | H+ [extracellular] + Tryptophanyl-Threonyl-Glutamate [extracellular] -> H+ [cytosol] + Tryptophanyl-Threonyl-Glutamate [cytosol] | several | - | SLC15A1 or SLC15A2 | - Closed in the default model.
Transport of TrpThrIle, Extracellular | H+ [extracellular] + Tryptophanyl-Threonyl-Isoleucine [extracellular] -> H+ [cytosol] + Tryptophanyl-Threonyl-Isoleucine [cytosol] | several | - | SLC15A1 or SLC15A2 | - Closed in the default model.
Transport of TrpThrtyr, Extracellular | H+ [extracellular] + Tryptophanyl-Threonyl-Tyrosine [extracellular] -> H+ [cytosol] + Tryptophanyl-Threonyl-Tyrosine [cytosol] | several | - | SLC15A1 or SLC15A2 | - Closed in the default model.
Transport of TrptyrGln, Extracellular | H+ [extracellular] + Tryptophanyl-Tyrosyl-Glutamine [extracellular] -> H+ [cytosol] + Tryptophanyl-Tyrosyl-Glutamine [cytosol] | several | - | SLC15A1 or SLC15A2 | - Closed in the default model.
Transport of Trptyrtyr, Extracellular | H+ [extracellular] + Tryptophanyl-Tyrosyl-Tyrosine [extracellular] -> H+ [cytosol] + Tryptophanyl-Tyrosyl-Tyrosine [cytosol] | several | - | SLC15A1 or SLC15A2 | - Closed in the default model.
Transport of TrpValAsp, Extracellular | H+ [extracellular] + Tryptophanyl-Valyl-Aspartate [extracellular] -> H+ [cytosol] + Tryptophanyl-Valyl-Aspartate [cytosol] | several | - | SLC15A1 or SLC15A2 | - Closed in the default model.
Transport of TyrAla, Extracellular | H+ [extracellular] + Tyrosyl-Alanine [extracellular] -> H+ [cytosol] + Tyrosyl-Alanine [cytosol] | several | - | SLC15A1 or SLC15A2 | - Closed in the default model.
Transport of TyrAlaPhe, Extracellular | H+ [extracellular] + Tyrosyl-Alaninyl-Phenylalanine [extracellular] -> H+ [cytosol] + Tyrosyl-Alaninyl-Phenylalanine [cytosol] | several | - | SLC15A1 or SLC15A2 | - Closed in the default model.
Transport of TyrArgGlu, Extracellular | H+ [extracellular] + Tyrosyl-Arginyl-Glutamate [extracellular] -> H+ [cytosol] + Tyrosyl-Arginyl-Glutamate [cytosol] | several | - | SLC15A1 or SLC15A2 | - Closed in the default model.
Transport of TyrArgSer, Extracellular | H+ [extracellular] + Tyrosyl-Arginyl-Serine [extracellular] -> H+ [cytosol] + Tyrosyl-Arginyl-Serine [cytosol] | several | - | SLC15A1 or SLC15A2 | - Closed in the default model.
Transport of TyrAspArg, Extracellular | H+ [extracellular] + Tyrosyl-Aspartyl-Arginine [extracellular] -> H+ [cytosol] + Tyrosyl-Aspartyl-Arginine [cytosol] | several | - | SLC15A1 or SLC15A2 | - Closed in the default model.
Transport of TyrCysGly, Extracellular | H+ [extracellular] + Tyrosyl-Cysteinyl-Glycine [extracellular] -> H+ [cytosol] + Tyrosyl-Cysteinyl-Glycine [cytosol] | several | - | SLC15A1 or SLC15A2 | - Closed in the default model.
Transport of TyrCysThr, Extracellular | H+ [extracellular] + Tyrosyl-Cysteinyl-Threonine [extracellular] -> H+ [cytosol] + Tyrosyl-Cysteinyl-Threonine [cytosol] | several | - | SLC15A1 or SLC15A2 | - Closed in the default model.
Transport of TyrGlu, Extracellular | H+ [extracellular] + Tyrosyl-Glutamate [extracellular] -> H+ [cytosol] + Tyrosyl-Glutamate [cytosol] | several | - | SLC15A1 or SLC15A2 | - Closed in the default model.
Transport of TyrLeuArg, Extracellular | H+ [extracellular] + Tyrosyl-Leucyl-Arginine [extracellular] -> H+ [cytosol] + Tyrosyl-Leucyl-Arginine [cytosol] | several | - | SLC15A1 or SLC15A2 | - Closed in the default model.
Transport of TyrPhetyr, Extracellular | H+ [extracellular] + Tyrosyl-Phenylalanyl-Tyrosine [extracellular] -> H+ [cytosol] + Tyrosyl-Phenylalanyl-Tyrosine [cytosol] | several | - | SLC15A1 or SLC15A2 | - Closed in the default model.
Transport of TyrThr, Extracellular | H+ [extracellular] + Tyrosyl-Threonine [extracellular] -> H+ [cytosol] + Tyrosyl-Threonine [cytosol] | several | - | SLC15A1 or SLC15A2 | - Closed in the default model.
Transport of TyrTrpPhe, Extracellular | H+ [extracellular] + Tyrosyl-Tryptophanyl-Phenylalanine [extracellular] -> H+ [cytosol] + Tyrosyl-Tryptophanyl-Phenylalanine [cytosol] | several | - | SLC15A1 or SLC15A2 | - Closed in the default model.
Transport of Tyrtyr, Extracellular | H+ [extracellular] + Tyrosyl-Tyrosine [extracellular] -> H+ [cytosol] + Tyrosyl-Tyrosine [cytosol] | several | - | SLC15A1 or SLC15A2 | - Closed in the default model.
Transport of TyrValMet, Extracellular | H+ [extracellular] + Tyrosyl-Valyl-Methionine [extracellular] -> H+ [cytosol] + Tyrosyl-Valyl-Methionine [cytosol] | several | - | SLC15A1 or SLC15A2 | - Closed in the default model.
Transport of ValArgGly, Extracellular | H+ [extracellular] + Valyl-Arginyl-Glycine [extracellular] -> H+ [cytosol] + Valyl-Arginyl-Glycine [cytosol] | several | - | SLC15A1 or SLC15A2 | - Closed in the default model.
Transport of ValHisAsn, Extracellular | H+ [extracellular] + Valyl-Histidyl-Asparagine [extracellular] -> H+ [cytosol] + Valyl-Histidyl-Asparagine [cytosol] | several | - | SLC15A1 or SLC15A2 | - Closed in the default model.
Transport of ValLeuPhe, Extracellular | H+ [extracellular] + Valyl-Leucyl-Phenylalanine [extracellular] -> H+ [cytosol] + Valyl-Leucyl-Phenylalanine [cytosol] | several | - | SLC15A1 or SLC15A2 | - Closed in the default model.
Transport of ValLystyr, Extracellular | H+ [extracellular] + Valyl-Lysyl-Tyrosine [extracellular] -> H+ [cytosol] + Valyl-Lysyl-Tyrosine [cytosol] | several | - | SLC15A1 or SLC15A2 | - Closed in the default model.
Transport of ValPheArg, Extracellular | H+ [extracellular] + Valyl-Phenylalanyl-Arginine [extracellular] -> H+ [cytosol] + Valyl-Phenylalanyl-Arginine [cytosol] | several | - | SLC15A1 or SLC15A2 | - Closed in the default model.
Transport of ValProTrp, Extracellular | H+ [extracellular] + Valyl-Prolyl-Tryptophan [extracellular] -> H+ [cytosol] + Valyl-Prolyl-Tryptophan [cytosol] | several | - | SLC15A1 or SLC15A2 | - Closed in the default model.
Transport of ValSerArg, Extracellular | H+ [extracellular] + Valyl-Seryl-Arginine [extracellular] -> H+ [cytosol] + Valyl-Seryl-Arginine [cytosol] | several | - | SLC15A1 or SLC15A2 | - Closed in the default model.
Transport of ValTrpPhe, Extracellular | H+ [extracellular] + Valyl-Tryptophanyl-Phenylalanine [extracellular] -> H+ [cytosol] + Valyl-Tryptophanyl-Phenylalanine [cytosol] | several | - | SLC15A1 or SLC15A2 | - Closed in the default model.
Transport of ValTrpVal, Extracellular | H+ [extracellular] + Valyl-Tryptophanyl-Valine [extracellular] -> H+ [cytosol] + Valyl-Tryptophanyl-Valine [cytosol] | several | - | SLC15A1 or SLC15A2 | - Closed in the default model.
Transport of ValVal, Extracellular | H+ [extracellular] + Valyl-Valine [extracellular] -> H+ [cytosol] + Valyl-Valine [cytosol] | several | - | SLC15A1 or SLC15A2 | - Closed in the default model.
Transport of TrpGlyAsp, Extracellular | H+ [extracellular] + Tryptophanyl-Glycyl-Aspartate [extracellular] -> H+ [cytosol] + Tryptophanyl-Glycyl-Aspartate [cytosol] | several | - | SLC15A1 or SLC15A2 | - Closed in the default model.
Transport of 1-Gamma-Linolenoyl-Cholesterol, Cholesterol-Ester (18:3, Delta 6, 9, 12) | 1-Gamma-Linolenoyl-Cholesterol, Cholesterol-Ester (18:3, Delta 6, 9, 12) [extracellular] -> 1-Gamma-Linolenoyl-Cholesterol, Cholesterol-Ester (18:3, Delta 6, 9, 12) [cytosol] | several | - | - | - Closed in the default model.
Intracellular Transport of 1-Gamma-Linolenoyl-Cholesterol, Cholesterol-Ester (18:3, Delta 6, 9, 12) | 1-Gamma-Linolenoyl-Cholesterol, Cholesterol-Ester (18:3, Delta 6, 9, 12) [cytosol] -> 1-Gamma-Linolenoyl-Cholesterol, Cholesterol-Ester (18:3, Delta 6, 9, 12) [lysosome] | several | - | - | - Closed in the default model.
Transport of 1-Gamma-Linolenoyl-Cholesterol, Cholesterol-Ester (18:2, Delta 9, 12) | 1-Linoleoyl-Cholesterol, Cholesterol-Ester (18:2, Delta 9, 12) [extracellular] -> 1-Linoleoyl-Cholesterol, Cholesterol-Ester (18:2, Delta 9, 12) [cytosol] | several | - | - | - Closed in the default model.
Intracellular Transport of 1-Linoleoyl-Cholesterol, Cholesterol-Ester (18:2, Delta 9, 12) | 1-Linoleoyl-Cholesterol, Cholesterol-Ester (18:2, Delta 9, 12) [cytosol] -> 1-Linoleoyl-Cholesterol, Cholesterol-Ester (18:2, Delta 9, 12) [lysosome] | several | - | - | - Closed in the default model.
Transport of 1-Vaccenoyl-Cholesterol, Cholesterol-Ester (18:1, Delta 11) | 1-Vaccenoyl-Cholesterol, Cholesterol-Ester (18:1, Delta 11) [extracellular] -> 1-Vaccenoyl-Cholesterol, Cholesterol-Ester (18:1, Delta 11) [cytosol] | several | - | - | - Closed in the default model.
Intracellular Transport of 1-Vaccenoyl-Cholesterol, Cholesterol-Ester (18:1, Delta 11) | 1-Vaccenoyl-Cholesterol, Cholesterol-Ester (18:1, Delta 11) [cytosol] -> 1-Vaccenoyl-Cholesterol, Cholesterol-Ester (18:1, Delta 11) [lysosome] | several | - | - | - Closed in the default model.
Transport of 1-Timnodnoyl-Cholesterol, Cholesterol-Ester (20:5, Delta 5, 8, 11, 14, 17) | 1-Timnodnoyl-Cholesterol, Cholesterol-Ester (20:5, Delta 5,8,11,14,17) [extracellular] -> 1-Timnodnoyl-Cholesterol, Cholesterol-Ester (20:5, Delta 5,8,11,14,17) [cytosol] | several | - | - | - Closed in the default model.
Intracellular Transport of 1-Timnodnoyl-Cholesterol, Cholesterol-Ester (20:5, Delta 5, 8, 11, 14, 17) | 1-Timnodnoyl-Cholesterol, Cholesterol-Ester (20:5, Delta 5,8,11,14,17) [cytosol] -> 1-Timnodnoyl-Cholesterol, Cholesterol-Ester (20:5, Delta 5,8,11,14,17) [lysosome] | several | - | - | - Closed in the default model.
Transport of Cholesteryl Arachidonate, Cholesterol-Ester (20:4, Delta 5, 8, 11, 14) | Cholesteryl Arachidonate, Cholesterol-Ester (20:4, Delta 5,8,11,14) [extracellular] -> Cholesteryl Arachidonate, Cholesterol-Ester (20:4, Delta 5,8,11,14) [cytosol] | several | - | - | - Closed in the default model.
Intracellular Transport of Cholesteryl Arachidonate, Cholesterol-Ester (20:4, Delta 5, 8, 11, 14) | Cholesteryl Arachidonate, Cholesterol-Ester (20:4, Delta 5,8,11,14) [cytosol] -> Cholesteryl Arachidonate, Cholesterol-Ester (20:4, Delta 5,8,11,14) [lysosome] | several | - | - | - Closed in the default model.
Transport of Cholesteryl Docosahexanoate, Cholesterol-Ester (22:6, Delta 4, 7, 10, 13, 16, 19) | Cholesteryl Docosahexanoate, Cholesterol-Ester (22:6, Delta 4,7,10,13,16,19) [extracellular] -> Cholesteryl Docosahexanoate, Cholesterol-Ester (22:6, Delta 4,7,10,13,16,19) [cytosol] | several | - | - | - Closed in the default model.
Intracellular Transport of Cholesteryl Docosahexanoate, Cholesterol-Ester (22:6, Delta 4, 7, 10, 13, 16, 19) | Cholesteryl Docosahexanoate, Cholesterol-Ester (22:6, Delta 4,7,10,13,16,19) [cytosol] -> Cholesteryl Docosahexanoate, Cholesterol-Ester (22:6, Delta 4,7,10,13,16,19) [lysosome] | several | - | - | - Closed in the default model.
Transport of 3-Hydroxy Butyryl Carnitine | 3-Hydroxy Butyryl Carnitine [extracellular] <-> 3-Hydroxy Butyryl Carnitine [cytosol] | several | - | - | -
Transport of 3-Hydroxydodecanoylcarnitine | 3-Hydroxydodecanoylcarnitine [extracellular] <-> 3-Hydroxydodecanoylcarnitine [cytosol] | several | - | - | -
Transport of 3-Hydroxydecanoylcarnitine | 3-Hydroxydecanoylcarnitine [extracellular] <-> 3-Hydroxydecanoylcarnitine [cytosol] | several | - | - | -
Transport of 3-Hydroxyhexadecenoylcarnitine | 3-Hydroxyhexadecenoylcarnitine [extracellular] <-> 3-Hydroxyhexadecenoylcarnitine [cytosol] | several | - | - | -
Transport of 3-Hydroxyhexadecanoylcarnitine | 3-Hydroxyhexadecanoylcarnitine [extracellular] <-> 3-Hydroxyhexadecanoylcarnitine [cytosol] | several | - | - | -
Transport of 3-Hydroxy-Isovaleryl Carnitine | 3-Hydroxy-Isovaleryl Carnitine [extracellular] <-> 3-Hydroxy-Isovaleryl Carnitine [cytosol] | several | - | - | -
Transport of 3-Hydroxyoctadecadienoylcarnitine | 3-Hydroxyoctadecadienoylcarnitine [extracellular] <-> 3-Hydroxyoctadecadienoylcarnitine [cytosol] | several | - | - | -
Transport of 3-Hydroxyoctadecanoyl Carnitine | 3-Hydroxyoctadecanoyl Carnitine [extracellular] <-> 3-Hydroxyoctadecanoyl Carnitine [cytosol] | several | - | - | -
Transport of 3-Hydroxy-Octadecenoyl Carnitine | 3-Hydroxy-Octadecenoyl Carnitine [extracellular] -> 3-Hydroxy-Octadecenoyl Carnitine [cytosol] | several | - | - | - Closed in the default model.
Transport of 3-Hydroxy-Tetradecanoyl Carnitine | 3-Hydroxy-Tetradecanoyl Carnitine [extracellular] <-> 3-Hydroxy-Tetradecanoyl Carnitine [cytosol] | several | - | - | -
Transport of 3-Hydroxy Tetradecenoyl-7-Carnitine | 3-Hydroxy Tetradecenoyl-7-Carnitine [extracellular] <-> 3-Hydroxy Tetradecenoyl-7-Carnitine [cytosol] | several | - | - | -